One subsystem of Recon3D_Harvey_Used_in_Script_120502 (opencobra/COBRA.papers), a genome-scale metabolic model of Homo sapiens: 8 reactions and 6 genes.

- O2 + L-Cysteine -> 2 H+ + 3-Sulfino-L-alanine in the cytosol. Cysteine Oxidase (EC 1.13.11.20), encoded by CDO1.
- 2 H+ + 3-Sulfino-L-alanine -> CO2 + Hypotaurine; 2-Aminoethanesulfinic acid in the cytosol. 3-Sulfino-L-Alanine Carboxy-Lyase (EC 4.1.1.29), encoded by CSAD or GAD1 or GAD2 or GAD1.
- O2 + 2 Hypotaurine; 2-Aminoethanesulfinic acid -> 2 Taurine C2H7NO3S in the cytosol. Hypotaurine Oxidase, no gene assigned.
- Sodium [cytosol] + Taurine C2H7NO3S [cytosol] <-> Taurine C2H7NO3S [peroxisome] + Sodium [peroxisome]. Taurine Transport (Sodium Symport) (Cytosol to Peroxisome), encoded by SLC6A6.
- H2O + NAD+ + Hypotaurine; 2-Aminoethanesulfinic acid <-> H+ + NADH + Taurine C2H7NO3S in the cytosol. Hypotaurine:NAD+ Oxidoreductase, no gene assigned.
- O2 + 2 H+ + 2 3-Sulfino-L-alanine -> 2 L-Cysteate in the cytosol. Cysteinesulfinic Acid Oxidase, no gene assigned.
- H+ + L-Cysteate -> CO2 + Taurine C2H7NO3S in the cytosol. 3-Sulfoalanine Carboxy-Lyase (EC 4.1.1.15, 4.1.1.29), encoded by CSAD or GAD1 or GAD2 or GAD1.
- O2 + Cysteamine C2H8NS -> H+ + Hypotaurine; 2-Aminoethanesulfinic acid in the cytosol. Cysteamine:Oxygen Oxidoreductase, encoded by ADO.

Subsystem: Taurine and hypotaurine metabolism